AGORA2 Enterococcus faecium EnGen0375: Lipopolysaccharide biosynthesis
Organism: Enterococcus faecium EnGen0375
3 reactions and 4 genes.

1. Glucosyltransferase IV, reversible, EC 2.4.1.-
   phosphate + Sucrose ⇌ D-Fructose + D-Glucose 1-phosphate  (cytosol)
   Genes: WP_002288137.1
   MetaNetX MNXR79288

2. 3-deoxy-manno-octulosonate cytidylyltransferase, EC 2.7.7.38
   CTP + 3-Deoxy-D-manno-2-octulosonate → CMP-3-deoxy-D-manno-octulosonate + Diphosphate  (cytosol)
   Genes: I575_RS09705 or E6A31_RS07860 [WP_002294135.1]
   MetaNetX MNXR69298

3. dTDP-4-dehydrorhamnose reductase, reversible, EC 1.1.1.133
   dTDP-4-dehydro-6-deoxy-L-mannose(2-) + H+ + NADPH ⇌ dTDP-L-rhamnose + NADP+  (cytosol)
   Genes: I575_RS17680 or I575_RS17680
   MetaNetX MNXR69950

Genes: WP_002288137.1, I575_RS09705, E6A31_RS07860, I575_RS17680